Eicosanoid metabolism in Homo sapiens
Subsystem of ecModel (SysBioChalmers/EnzymeConstrained_humanModels), a genome-scale metabolic model of Homo sapiens. It holds 105 reactions and 19 genes.

1. (No1)
   arachidonate [cytosol] + H+ [cytosol] + NADPH [cytosol] + 2 O2 [cytosol] + 5.2659e-08 prot_P23219 [extracellular] => H2O [cytosol] + NADP+ [cytosol] + prostaglandin H2 [cytosol]
   Genes: PTGS1

2. (No1)
   arachidonate [endoplasmic reticulum] + H+ [endoplasmic reticulum] + NADPH [endoplasmic reticulum] + 2 O2 [endoplasmic reticulum] + 5.2659e-08 prot_P23219 [extracellular] => H2O [endoplasmic reticulum] + NADP+ [endoplasmic reticulum] + prostaglandin H2 [endoplasmic reticulum]
   Genes: PTGS1

3. (reversible) (No1)
   prostaglandin H2 [endoplasmic reticulum] + 0.00010522 prot_P41222 [extracellular] => prostaglandin D2 [endoplasmic reticulum]
   Genes: PTGDS

4. (No1)
   prostaglandin D2 [endoplasmic reticulum] + 0.00010522 prot_P41222 [extracellular] => prostaglandin H2 [endoplasmic reticulum]
   Genes: PTGDS

5. (reversible) (arm)
   prostaglandin H2 => pmet_HMR_8560_REV  (endoplasmic reticulum)
   Genes: PTGES3 or PTGES2 or PTGES

6. (reversible) (No1)
   5.5556e-06 prot_Q15185 [extracellular] + pmet_HMR_8560_REV [endoplasmic reticulum] => prostaglandin E2 [endoplasmic reticulum]
   Genes: PTGES3

7. (arm)
   prostaglandin E2 => pmet_HMR_8560  (endoplasmic reticulum)
   Genes: PTGES3 or PTGES2 or PTGES

8. (No1)
   3.7037e-06 prot_Q15185 [extracellular] + pmet_HMR_8560 [endoplasmic reticulum] => prostaglandin H2 [endoplasmic reticulum]
   Genes: PTGES3

9. (No2)
   3.7037e-06 prot_Q9H7Z7 [extracellular] + pmet_HMR_8560 [endoplasmic reticulum] => prostaglandin H2 [endoplasmic reticulum]
   Genes: PTGES2

10. (No3)
   3.7037e-06 prot_O14684 [extracellular] + pmet_HMR_8560 [endoplasmic reticulum] => prostaglandin H2 [endoplasmic reticulum]
   Genes: PTGES

11. (reversible) (No2)
   5.5556e-06 prot_Q9H7Z7 [extracellular] + pmet_HMR_8560_REV [endoplasmic reticulum] => prostaglandin E2 [endoplasmic reticulum]
   Genes: PTGES2

12. (reversible) (No3)
   5.5556e-06 prot_O14684 [extracellular] + pmet_HMR_8560_REV [endoplasmic reticulum] => prostaglandin E2 [endoplasmic reticulum]
   Genes: PTGES

13. Acyl Coenzyme A Oxidase (arm)
   O2 + omega-COOH-dinor-LTE4-CoA => pmet_RE3580X  (peroxisome)
   Genes: ACAA1 or ACOX3 or ACOX1

14. Acyl Coenzyme A Oxidase (No1)
   1.8769e-05 prot_P09110 [extracellular] + pmet_RE3580X [peroxisome] => 18-COOH-(16E)-dinor-LTE5-CoA [peroxisome] + H2O2 [peroxisome]
   Genes: ACAA1

15. Acyl Coenzyme A Oxidase (No2)
   12.8601 prot_O15254 [extracellular] + pmet_RE3580X [peroxisome] => 18-COOH-(16E)-dinor-LTE5-CoA [peroxisome] + H2O2 [peroxisome]
   Genes: ACOX3

16. Acyl Coenzyme A Oxidase (No3)
   12.8601 prot_Q15067 [extracellular] + pmet_RE3580X [peroxisome] => 18-COOH-(16E)-dinor-LTE5-CoA [peroxisome] + H2O2 [peroxisome]
   Genes: ACOX1

17. HMR_8552
   H2O + LTD4 => glycine + leukotriene E4  (cytosol)

18. (reversible)
   glycine + leukotriene E4 => H2O + LTD4  (cytosol)

19. Formation of Thromboxane B2
   H2O + thromboxane A2 => Thromboxane B2  (cytosol)

20. NAD Dependent 11-Hydroxythromboxane B2 Dehydrogenase
   NAD+ + Thromboxane B2 => 11-dehydro-thromboxane B2 + H+ + NADH  (cytosol)

21. Formation of Thromboxane B2 (reversible)
   Thromboxane B2 => H2O + thromboxane A2  (cytosol)

22. (arm)
   (13E)-11alpha-hydroxy-9,15-dioxoprost-13-enoate + H+ + NADPH => pmet_HMR_8546  (cytosol)
   Genes: DHRS4 or CBR1 or CBR3

23. (No1)
   1.5518e-06 prot_Q9BTZ2 [extracellular] + pmet_HMR_8546 [cytosol] => NADP+ [cytosol] + prostaglandin E1 [cytosol]
   Genes: DHRS4

24. (reversible) (arm)
   NADP+ + prostaglandin E1 => pmet_HMR_8546_REV  (cytosol)
   Genes: DHRS4 or CBR1 or CBR3

25. (reversible) (No1)
   1.1431e-06 prot_Q9BTZ2 [extracellular] + pmet_HMR_8546_REV [cytosol] => (13E)-11alpha-hydroxy-9,15-dioxoprost-13-enoate [cytosol] + H+ [cytosol] + NADPH [cytosol]
   Genes: DHRS4

26. (reversible) (No2)
   1.1431e-06 prot_P16152 [extracellular] + pmet_HMR_8546_REV [cytosol] => (13E)-11alpha-hydroxy-9,15-dioxoprost-13-enoate [cytosol] + H+ [cytosol] + NADPH [cytosol]
   Genes: CBR1

27. (reversible) (No3)
   1.1431e-06 prot_O75828 [extracellular] + pmet_HMR_8546_REV [cytosol] => (13E)-11alpha-hydroxy-9,15-dioxoprost-13-enoate [cytosol] + H+ [cytosol] + NADPH [cytosol]
   Genes: CBR3

28. (No2)
   1.5518e-06 prot_P16152 [extracellular] + pmet_HMR_8546 [cytosol] => NADP+ [cytosol] + prostaglandin E1 [cytosol]
   Genes: CBR1

29. (No3)
   1.5518e-06 prot_O75828 [extracellular] + pmet_HMR_8546 [cytosol] => NADP+ [cytosol] + prostaglandin E1 [cytosol]
   Genes: CBR3

30. (arm)
   H2O + leukotriene C4 => pmet_HMR_8548  (endoplasmic reticulum)
   Genes: GGT1 or GGT7

31. (No1)
   2.4155e-07 prot_P19440 [extracellular] + pmet_HMR_8548 [endoplasmic reticulum] => glutamate [endoplasmic reticulum] + LTD4 [endoplasmic reticulum]
   Genes: GGT1

32. (reversible) (arm)
   glutamate + LTD4 => pmet_HMR_8548_REV  (endoplasmic reticulum)
   Genes: GGT1 or GGT7

33. (reversible) (No1)
   2.4155e-07 prot_P19440 [extracellular] + pmet_HMR_8548_REV [endoplasmic reticulum] => H2O [endoplasmic reticulum] + leukotriene C4 [endoplasmic reticulum]
   Genes: GGT1

34. (reversible) (No2)
   2.4155e-07 prot_Q9UJ14 [extracellular] + pmet_HMR_8548_REV [endoplasmic reticulum] => H2O [endoplasmic reticulum] + leukotriene C4 [endoplasmic reticulum]
   Genes: GGT7

35. (No2)
   2.4155e-07 prot_Q9UJ14 [extracellular] + pmet_HMR_8548 [endoplasmic reticulum] => glutamate [endoplasmic reticulum] + LTD4 [endoplasmic reticulum]
   Genes: GGT7

36. Long-Chain-Fatty-Acid- Coenzyme A Ligase (arm)
   6,7-dihydro-5-oxo-12-epi-LTB4 + ATP + CoA => pmet_RE3335M  (mitochondria)
   Genes: ACSL4 or ACSL3 or ACSL1 or ACSL5

37. Long-Chain-Fatty-Acid- Coenzyme A Ligase (No1)
   0.0095785 prot_O60488 [extracellular] + pmet_RE3335M [mitochondria] => 5-oxo-12(R)-hydroxy-eicosa-(8E,10E,14Z)-trienoyl-CoA [mitochondria] + AMP [mitochondria] + PPi [mitochondria]
   Genes: ACSL4

38. Long-Chain-Fatty-Acid- Coenzyme A Ligase (reversible) (arm)
   5-oxo-12(R)-hydroxy-eicosa-(8E,10E,14Z)-trienoyl-CoA + AMP + PPi => pmet_RE3335M_REV  (mitochondria)
   Genes: ACSL4 or ACSL3 or ACSL1 or ACSL5

39. Long-Chain-Fatty-Acid- Coenzyme A Ligase (reversible) (No1)
   0.00023148 prot_O60488 [extracellular] + pmet_RE3335M_REV [mitochondria] => 6,7-dihydro-5-oxo-12-epi-LTB4 [mitochondria] + ATP [mitochondria] + CoA [mitochondria]
   Genes: ACSL4

40. Long-Chain-Fatty-Acid- Coenzyme A Ligase (reversible) (No2)
   0.00023148 prot_O95573 [extracellular] + pmet_RE3335M_REV [mitochondria] => 6,7-dihydro-5-oxo-12-epi-LTB4 [mitochondria] + ATP [mitochondria] + CoA [mitochondria]
   Genes: ACSL3

41. Long-Chain-Fatty-Acid- Coenzyme A Ligase (reversible) (No3)
   0.00023148 prot_P33121 [extracellular] + pmet_RE3335M_REV [mitochondria] => 6,7-dihydro-5-oxo-12-epi-LTB4 [mitochondria] + ATP [mitochondria] + CoA [mitochondria]
   Genes: ACSL1

42. Long-Chain-Fatty-Acid- Coenzyme A Ligase (reversible) (No4)
   0.00023148 prot_Q9ULC5 [extracellular] + pmet_RE3335M_REV [mitochondria] => 6,7-dihydro-5-oxo-12-epi-LTB4 [mitochondria] + ATP [mitochondria] + CoA [mitochondria]
   Genes: ACSL5

43. Long-Chain-Fatty-Acid- Coenzyme A Ligase (No2)
   0.0095785 prot_O95573 [extracellular] + pmet_RE3335M [mitochondria] => 5-oxo-12(R)-hydroxy-eicosa-(8E,10E,14Z)-trienoyl-CoA [mitochondria] + AMP [mitochondria] + PPi [mitochondria]
   Genes: ACSL3

44. Long-Chain-Fatty-Acid- Coenzyme A Ligase (No3)
   0.0095785 prot_P33121 [extracellular] + pmet_RE3335M [mitochondria] => 5-oxo-12(R)-hydroxy-eicosa-(8E,10E,14Z)-trienoyl-CoA [mitochondria] + AMP [mitochondria] + PPi [mitochondria]
   Genes: ACSL1

45. Long-Chain-Fatty-Acid- Coenzyme A Ligase (No4)
   0.0095785 prot_Q9ULC5 [extracellular] + pmet_RE3335M [mitochondria] => 5-oxo-12(R)-hydroxy-eicosa-(8E,10E,14Z)-trienoyl-CoA [mitochondria] + AMP [mitochondria] + PPi [mitochondria]
   Genes: ACSL5

46. Long-Chain-Fatty-Acid- Coenzyme A Ligase (arm)
   6,7-dihydro-5-oxo-12-epi-LTB4 + ATP + CoA => pmet_RE3335R  (endoplasmic reticulum)
   Genes: ACSL4 or ACSL3 or SLC27A2 or ACSL1 or ACSL5

47. Long-Chain-Fatty-Acid- Coenzyme A Ligase (No1)
   0.0095785 prot_O60488 [extracellular] + pmet_RE3335R [endoplasmic reticulum] => 5-oxo-12(R)-hydroxy-eicosa-(8E,10E,14Z)-trienoyl-CoA [endoplasmic reticulum] + AMP [endoplasmic reticulum] + PPi [endoplasmic reticulum]
   Genes: ACSL4

48. Long-Chain-Fatty-Acid- Coenzyme A Ligase (reversible) (arm)
   5-oxo-12(R)-hydroxy-eicosa-(8E,10E,14Z)-trienoyl-CoA + AMP + PPi => pmet_RE3335R_REV  (endoplasmic reticulum)
   Genes: ACSL4 or ACSL3 or SLC27A2 or ACSL1 or ACSL5

49. Long-Chain-Fatty-Acid- Coenzyme A Ligase (reversible) (No1)
   0.00023148 prot_O60488 [extracellular] + pmet_RE3335R_REV [endoplasmic reticulum] => 6,7-dihydro-5-oxo-12-epi-LTB4 [endoplasmic reticulum] + ATP [endoplasmic reticulum] + CoA [endoplasmic reticulum]
   Genes: ACSL4

50. Long-Chain-Fatty-Acid- Coenzyme A Ligase (reversible) (No2)
   0.00023148 prot_O95573 [extracellular] + pmet_RE3335R_REV [endoplasmic reticulum] => 6,7-dihydro-5-oxo-12-epi-LTB4 [endoplasmic reticulum] + ATP [endoplasmic reticulum] + CoA [endoplasmic reticulum]
   Genes: ACSL3

51. Long-Chain-Fatty-Acid- Coenzyme A Ligase (reversible) (No3)
   0.00023148 prot_O14975 [extracellular] + pmet_RE3335R_REV [endoplasmic reticulum] => 6,7-dihydro-5-oxo-12-epi-LTB4 [endoplasmic reticulum] + ATP [endoplasmic reticulum] + CoA [endoplasmic reticulum]
   Genes: SLC27A2

52. Long-Chain-Fatty-Acid- Coenzyme A Ligase (reversible) (No4)
   0.00023148 prot_P33121 [extracellular] + pmet_RE3335R_REV [endoplasmic reticulum] => 6,7-dihydro-5-oxo-12-epi-LTB4 [endoplasmic reticulum] + ATP [endoplasmic reticulum] + CoA [endoplasmic reticulum]
   Genes: ACSL1

53. Long-Chain-Fatty-Acid- Coenzyme A Ligase (reversible) (No5)
   0.00023148 prot_Q9ULC5 [extracellular] + pmet_RE3335R_REV [endoplasmic reticulum] => 6,7-dihydro-5-oxo-12-epi-LTB4 [endoplasmic reticulum] + ATP [endoplasmic reticulum] + CoA [endoplasmic reticulum]
   Genes: ACSL5

54. Long-Chain-Fatty-Acid- Coenzyme A Ligase (No2)
   0.0095785 prot_O95573 [extracellular] + pmet_RE3335R [endoplasmic reticulum] => 5-oxo-12(R)-hydroxy-eicosa-(8E,10E,14Z)-trienoyl-CoA [endoplasmic reticulum] + AMP [endoplasmic reticulum] + PPi [endoplasmic reticulum]
   Genes: ACSL3

55. Long-Chain-Fatty-Acid- Coenzyme A Ligase (No3)
   0.0095785 prot_O14975 [extracellular] + pmet_RE3335R [endoplasmic reticulum] => 5-oxo-12(R)-hydroxy-eicosa-(8E,10E,14Z)-trienoyl-CoA [endoplasmic reticulum] + AMP [endoplasmic reticulum] + PPi [endoplasmic reticulum]
   Genes: SLC27A2

56. Long-Chain-Fatty-Acid- Coenzyme A Ligase (No4)
   0.0095785 prot_P33121 [extracellular] + pmet_RE3335R [endoplasmic reticulum] => 5-oxo-12(R)-hydroxy-eicosa-(8E,10E,14Z)-trienoyl-CoA [endoplasmic reticulum] + AMP [endoplasmic reticulum] + PPi [endoplasmic reticulum]
   Genes: ACSL1

57. Long-Chain-Fatty-Acid- Coenzyme A Ligase (No5)
   0.0095785 prot_Q9ULC5 [extracellular] + pmet_RE3335R [endoplasmic reticulum] => 5-oxo-12(R)-hydroxy-eicosa-(8E,10E,14Z)-trienoyl-CoA [endoplasmic reticulum] + AMP [endoplasmic reticulum] + PPi [endoplasmic reticulum]
   Genes: ACSL5

58. Long-Chain-Fatty-Acid- Coenzyme A Ligase (arm)
   6,7-dihydro-5-oxo-12-epi-LTB4 + ATP + CoA => pmet_RE3335X  (peroxisome)
   Genes: ACSL4 or ACSL3 or SLC27A2 or ACSL1 or ACSL5

59. Long-Chain-Fatty-Acid- Coenzyme A Ligase (No1)
   0.0095785 prot_O60488 [extracellular] + pmet_RE3335X [peroxisome] => 5-oxo-12(R)-hydroxy-eicosa-(8E,10E,14Z)-trienoyl-CoA [peroxisome] + AMP [peroxisome] + PPi [peroxisome]
   Genes: ACSL4

60. Long-Chain-Fatty-Acid- Coenzyme A Ligase (reversible) (arm)
   5-oxo-12(R)-hydroxy-eicosa-(8E,10E,14Z)-trienoyl-CoA + AMP + PPi => pmet_RE3335X_REV  (peroxisome)
   Genes: ACSL4 or ACSL3 or SLC27A2 or ACSL1 or ACSL5

61. Long-Chain-Fatty-Acid- Coenzyme A Ligase (reversible) (No1)
   0.00023148 prot_O60488 [extracellular] + pmet_RE3335X_REV [peroxisome] => 6,7-dihydro-5-oxo-12-epi-LTB4 [peroxisome] + ATP [peroxisome] + CoA [peroxisome]
   Genes: ACSL4

62. Long-Chain-Fatty-Acid- Coenzyme A Ligase (reversible) (No2)
   0.00023148 prot_O95573 [extracellular] + pmet_RE3335X_REV [peroxisome] => 6,7-dihydro-5-oxo-12-epi-LTB4 [peroxisome] + ATP [peroxisome] + CoA [peroxisome]
   Genes: ACSL3

63. Long-Chain-Fatty-Acid- Coenzyme A Ligase (reversible) (No3)
   0.00023148 prot_O14975 [extracellular] + pmet_RE3335X_REV [peroxisome] => 6,7-dihydro-5-oxo-12-epi-LTB4 [peroxisome] + ATP [peroxisome] + CoA [peroxisome]
   Genes: SLC27A2

64. Long-Chain-Fatty-Acid- Coenzyme A Ligase (reversible) (No4)
   0.00023148 prot_P33121 [extracellular] + pmet_RE3335X_REV [peroxisome] => 6,7-dihydro-5-oxo-12-epi-LTB4 [peroxisome] + ATP [peroxisome] + CoA [peroxisome]
   Genes: ACSL1

65. Long-Chain-Fatty-Acid- Coenzyme A Ligase (reversible) (No5)
   0.00023148 prot_Q9ULC5 [extracellular] + pmet_RE3335X_REV [peroxisome] => 6,7-dihydro-5-oxo-12-epi-LTB4 [peroxisome] + ATP [peroxisome] + CoA [peroxisome]
   Genes: ACSL5

66. Long-Chain-Fatty-Acid- Coenzyme A Ligase (No2)
   0.0095785 prot_O95573 [extracellular] + pmet_RE3335X [peroxisome] => 5-oxo-12(R)-hydroxy-eicosa-(8E,10E,14Z)-trienoyl-CoA [peroxisome] + AMP [peroxisome] + PPi [peroxisome]
   Genes: ACSL3

67. Long-Chain-Fatty-Acid- Coenzyme A Ligase (No3)
   0.0095785 prot_O14975 [extracellular] + pmet_RE3335X [peroxisome] => 5-oxo-12(R)-hydroxy-eicosa-(8E,10E,14Z)-trienoyl-CoA [peroxisome] + AMP [peroxisome] + PPi [peroxisome]
   Genes: SLC27A2

68. Long-Chain-Fatty-Acid- Coenzyme A Ligase (No4)
   0.0095785 prot_P33121 [extracellular] + pmet_RE3335X [peroxisome] => 5-oxo-12(R)-hydroxy-eicosa-(8E,10E,14Z)-trienoyl-CoA [peroxisome] + AMP [peroxisome] + PPi [peroxisome]
   Genes: ACSL1

69. Long-Chain-Fatty-Acid- Coenzyme A Ligase (No5)
   0.0095785 prot_Q9ULC5 [extracellular] + pmet_RE3335X [peroxisome] => 5-oxo-12(R)-hydroxy-eicosa-(8E,10E,14Z)-trienoyl-CoA [peroxisome] + AMP [peroxisome] + PPi [peroxisome]
   Genes: ACSL5

70. Long-Chain-Fatty-Acid- Coenzyme A Ligase (arm)
   10,11-dihydro-12-epi-LTB4 + ATP + CoA => pmet_RE3446M  (mitochondria)
   Genes: ACSL4 or ACSL3 or ACSL1 or ACSL5

71. Long-Chain-Fatty-Acid- Coenzyme A Ligase (No1)
   0.0095785 prot_O60488 [extracellular] + pmet_RE3446M [mitochondria] => 10,11-dihydro-LTB4-CoA [mitochondria] + AMP [mitochondria] + PPi [mitochondria]
   Genes: ACSL4

72. Long-Chain-Fatty-Acid- Coenzyme A Ligase (reversible) (arm)
   10,11-dihydro-LTB4-CoA + AMP + PPi => pmet_RE3446M_REV  (mitochondria)
   Genes: ACSL4 or ACSL3 or ACSL1 or ACSL5

73. Long-Chain-Fatty-Acid- Coenzyme A Ligase (reversible) (No1)
   0.00023148 prot_O60488 [extracellular] + pmet_RE3446M_REV [mitochondria] => 10,11-dihydro-12-epi-LTB4 [mitochondria] + ATP [mitochondria] + CoA [mitochondria]
   Genes: ACSL4

74. Long-Chain-Fatty-Acid- Coenzyme A Ligase (reversible) (No2)
   0.00023148 prot_O95573 [extracellular] + pmet_RE3446M_REV [mitochondria] => 10,11-dihydro-12-epi-LTB4 [mitochondria] + ATP [mitochondria] + CoA [mitochondria]
   Genes: ACSL3

75. Long-Chain-Fatty-Acid- Coenzyme A Ligase (reversible) (No3)
   0.00023148 prot_P33121 [extracellular] + pmet_RE3446M_REV [mitochondria] => 10,11-dihydro-12-epi-LTB4 [mitochondria] + ATP [mitochondria] + CoA [mitochondria]
   Genes: ACSL1

76. Long-Chain-Fatty-Acid- Coenzyme A Ligase (reversible) (No4)
   0.00023148 prot_Q9ULC5 [extracellular] + pmet_RE3446M_REV [mitochondria] => 10,11-dihydro-12-epi-LTB4 [mitochondria] + ATP [mitochondria] + CoA [mitochondria]
   Genes: ACSL5

77. Long-Chain-Fatty-Acid- Coenzyme A Ligase (No2)
   0.0095785 prot_O95573 [extracellular] + pmet_RE3446M [mitochondria] => 10,11-dihydro-LTB4-CoA [mitochondria] + AMP [mitochondria] + PPi [mitochondria]
   Genes: ACSL3

78. Long-Chain-Fatty-Acid- Coenzyme A Ligase (No3)
   0.0095785 prot_P33121 [extracellular] + pmet_RE3446M [mitochondria] => 10,11-dihydro-LTB4-CoA [mitochondria] + AMP [mitochondria] + PPi [mitochondria]
   Genes: ACSL1

79. Long-Chain-Fatty-Acid- Coenzyme A Ligase (No4)
   0.0095785 prot_Q9ULC5 [extracellular] + pmet_RE3446M [mitochondria] => 10,11-dihydro-LTB4-CoA [mitochondria] + AMP [mitochondria] + PPi [mitochondria]
   Genes: ACSL5

80. Long-Chain-Fatty-Acid- Coenzyme A Ligase (arm)
   ATP + CoA + 10,11-dihydro-12-epi-LTB4 => pmet_RE3446R  (endoplasmic reticulum)
   Genes: ACSL4 or ACSL3 or SLC27A2 or ACSL1 or ACSL5

81. Long-Chain-Fatty-Acid- Coenzyme A Ligase (No1)
   0.0095785 prot_O60488 [extracellular] + pmet_RE3446R [endoplasmic reticulum] => 10,11-dihydro-LTB4-CoA [endoplasmic reticulum] + AMP [endoplasmic reticulum] + PPi [endoplasmic reticulum]
   Genes: ACSL4

82. Long-Chain-Fatty-Acid- Coenzyme A Ligase (reversible) (arm)
   10,11-dihydro-LTB4-CoA + AMP + PPi => pmet_RE3446R_REV  (endoplasmic reticulum)
   Genes: ACSL4 or ACSL3 or SLC27A2 or ACSL1 or ACSL5

83. Long-Chain-Fatty-Acid- Coenzyme A Ligase (reversible) (No1)
   0.00023148 prot_O60488 [extracellular] + pmet_RE3446R_REV [endoplasmic reticulum] => ATP [endoplasmic reticulum] + CoA [endoplasmic reticulum] + 10,11-dihydro-12-epi-LTB4 [endoplasmic reticulum]
   Genes: ACSL4

84. Long-Chain-Fatty-Acid- Coenzyme A Ligase (reversible) (No2)
   0.00023148 prot_O95573 [extracellular] + pmet_RE3446R_REV [endoplasmic reticulum] => ATP [endoplasmic reticulum] + CoA [endoplasmic reticulum] + 10,11-dihydro-12-epi-LTB4 [endoplasmic reticulum]
   Genes: ACSL3

85. Long-Chain-Fatty-Acid- Coenzyme A Ligase (reversible) (No3)
   0.00023148 prot_O14975 [extracellular] + pmet_RE3446R_REV [endoplasmic reticulum] => ATP [endoplasmic reticulum] + CoA [endoplasmic reticulum] + 10,11-dihydro-12-epi-LTB4 [endoplasmic reticulum]
   Genes: SLC27A2

86. Long-Chain-Fatty-Acid- Coenzyme A Ligase (reversible) (No4)
   0.00023148 prot_P33121 [extracellular] + pmet_RE3446R_REV [endoplasmic reticulum] => ATP [endoplasmic reticulum] + CoA [endoplasmic reticulum] + 10,11-dihydro-12-epi-LTB4 [endoplasmic reticulum]
   Genes: ACSL1

87. Long-Chain-Fatty-Acid- Coenzyme A Ligase (reversible) (No5)
   0.00023148 prot_Q9ULC5 [extracellular] + pmet_RE3446R_REV [endoplasmic reticulum] => ATP [endoplasmic reticulum] + CoA [endoplasmic reticulum] + 10,11-dihydro-12-epi-LTB4 [endoplasmic reticulum]
   Genes: ACSL5

88. Long-Chain-Fatty-Acid- Coenzyme A Ligase (No2)
   0.0095785 prot_O95573 [extracellular] + pmet_RE3446R [endoplasmic reticulum] => 10,11-dihydro-LTB4-CoA [endoplasmic reticulum] + AMP [endoplasmic reticulum] + PPi [endoplasmic reticulum]
   Genes: ACSL3

89. Long-Chain-Fatty-Acid- Coenzyme A Ligase (No3)
   0.0095785 prot_O14975 [extracellular] + pmet_RE3446R [endoplasmic reticulum] => 10,11-dihydro-LTB4-CoA [endoplasmic reticulum] + AMP [endoplasmic reticulum] + PPi [endoplasmic reticulum]
   Genes: SLC27A2

90. Long-Chain-Fatty-Acid- Coenzyme A Ligase (No4)
   0.0095785 prot_P33121 [extracellular] + pmet_RE3446R [endoplasmic reticulum] => 10,11-dihydro-LTB4-CoA [endoplasmic reticulum] + AMP [endoplasmic reticulum] + PPi [endoplasmic reticulum]
   Genes: ACSL1

91. Long-Chain-Fatty-Acid- Coenzyme A Ligase (No5)
   0.0095785 prot_Q9ULC5 [extracellular] + pmet_RE3446R [endoplasmic reticulum] => 10,11-dihydro-LTB4-CoA [endoplasmic reticulum] + AMP [endoplasmic reticulum] + PPi [endoplasmic reticulum]
   Genes: ACSL5

92. Long-Chain-Fatty-Acid- Coenzyme A Ligase (arm)
   10,11-dihydro-12-epi-LTB4 + ATP + CoA => pmet_RE3446X  (peroxisome)
   Genes: ACSL4 or ACSL3 or SLC27A2 or ACSL1 or ACSL5

93. Long-Chain-Fatty-Acid- Coenzyme A Ligase (No1)
   0.0095785 prot_O60488 [extracellular] + pmet_RE3446X [peroxisome] => 10,11-dihydro-LTB4-CoA [peroxisome] + AMP [peroxisome] + PPi [peroxisome]
   Genes: ACSL4

94. Long-Chain-Fatty-Acid- Coenzyme A Ligase (reversible) (arm)
   10,11-dihydro-LTB4-CoA + AMP + PPi => pmet_RE3446X_REV  (peroxisome)
   Genes: ACSL4 or ACSL3 or SLC27A2 or ACSL1 or ACSL5

95. Long-Chain-Fatty-Acid- Coenzyme A Ligase (reversible) (No1)
   0.00023148 prot_O60488 [extracellular] + pmet_RE3446X_REV [peroxisome] => 10,11-dihydro-12-epi-LTB4 [peroxisome] + ATP [peroxisome] + CoA [peroxisome]
   Genes: ACSL4

96. Long-Chain-Fatty-Acid- Coenzyme A Ligase (reversible) (No2)
   0.00023148 prot_O95573 [extracellular] + pmet_RE3446X_REV [peroxisome] => 10,11-dihydro-12-epi-LTB4 [peroxisome] + ATP [peroxisome] + CoA [peroxisome]
   Genes: ACSL3

97. Long-Chain-Fatty-Acid- Coenzyme A Ligase (reversible) (No3)
   0.00023148 prot_O14975 [extracellular] + pmet_RE3446X_REV [peroxisome] => 10,11-dihydro-12-epi-LTB4 [peroxisome] + ATP [peroxisome] + CoA [peroxisome]
   Genes: SLC27A2

98. Long-Chain-Fatty-Acid- Coenzyme A Ligase (reversible) (No4)
   0.00023148 prot_P33121 [extracellular] + pmet_RE3446X_REV [peroxisome] => 10,11-dihydro-12-epi-LTB4 [peroxisome] + ATP [peroxisome] + CoA [peroxisome]
   Genes: ACSL1

99. Long-Chain-Fatty-Acid- Coenzyme A Ligase (reversible) (No5)
   0.00023148 prot_Q9ULC5 [extracellular] + pmet_RE3446X_REV [peroxisome] => 10,11-dihydro-12-epi-LTB4 [peroxisome] + ATP [peroxisome] + CoA [peroxisome]
   Genes: ACSL5

100. Long-Chain-Fatty-Acid- Coenzyme A Ligase (No2)
   0.0095785 prot_O95573 [extracellular] + pmet_RE3446X [peroxisome] => 10,11-dihydro-LTB4-CoA [peroxisome] + AMP [peroxisome] + PPi [peroxisome]
   Genes: ACSL3

101. Long-Chain-Fatty-Acid- Coenzyme A Ligase (No3)
   0.0095785 prot_O14975 [extracellular] + pmet_RE3446X [peroxisome] => 10,11-dihydro-LTB4-CoA [peroxisome] + AMP [peroxisome] + PPi [peroxisome]
   Genes: SLC27A2

102. Long-Chain-Fatty-Acid- Coenzyme A Ligase (No4)
   0.0095785 prot_P33121 [extracellular] + pmet_RE3446X [peroxisome] => 10,11-dihydro-LTB4-CoA [peroxisome] + AMP [peroxisome] + PPi [peroxisome]
   Genes: ACSL1

103. Long-Chain-Fatty-Acid- Coenzyme A Ligase (No5)
   0.0095785 prot_Q9ULC5 [extracellular] + pmet_RE3446X [peroxisome] => 10,11-dihydro-LTB4-CoA [peroxisome] + AMP [peroxisome] + PPi [peroxisome]
   Genes: ACSL5

104. Formation of 15-Keto-Prostaglandin F2A (No1)
   NAD+ [cytosol] + prostaglandin F2alpha [cytosol] + 5.9102e-06 prot_P15428 [extracellular] => H+ [cytosol] + NADH [cytosol] + 15-Keto-Prostaglandin F2A [cytosol]
   Genes: HPGD

105. Formation of 15-Keto-Prostaglandin F2A (reversible) (No1)
   H+ [cytosol] + NADH [cytosol] + 15-Keto-Prostaglandin F2A [cytosol] + 5.5556e-06 prot_P15428 [extracellular] => NAD+ [cytosol] + prostaglandin F2alpha [cytosol]
   Genes: HPGD

Genes: DHRS4, CBR1, CBR3, GGT1, GGT7, PTGS1, PTGDS, PTGES3, PTGES2, PTGES, ACSL4, ACSL3, ACSL1, ACSL5, SLC27A2, ACAA1, ACOX3, ACOX1, HPGD